Pathway: Polyketide sugar unit biosynthesis - Corynebacterium ulcerans 05146
KEGG pathway cuz00523
Organism: Corynebacterium ulcerans 05146 (Prokaryotes > Bacteria > Actinomycetota > Corynebacterium)
Derived from the reference map by orthology, which does not show that the pathway is active here.
Only part of this genome's gene assignments is listed here.
Class: Metabolism > Metabolism of terpenoids and polyketides

[dTDP-L-Rha biosynthesis, Glc-1P => dTDP-L-Rha (module M00793, complete in this genome)]
Step 1: D-Glucose 1-phosphate => dTDP-glucose. dTTP + D-Glucose 1-phosphate <=> Diphosphate + dTDP-glucose (R02328, EC 2.7.7.24). Catalysed by glucose-1-phosphate thymidylyltransferase: rfbA (Cul05146_0299).
Step 2: dTDP-glucose => dTDP-4-oxo-6-deoxy-D-glucose. dTDP-glucose <=> dTDP-4-oxo-6-deoxy-D-glucose + H2O (R06513, EC 4.2.1.46). Catalysed by dTDP-glucose 4,6-dehydratase: rmlB (Cul05146_0301).
Step 3: dTDP-4-oxo-6-deoxy-D-glucose <=> dTDP-4-dehydro-beta-L-rhamnose (R06514, EC 5.1.3.13). Catalysed by dTDP-4-dehydrorhamnose 3,5-epimerase/reductase: rmlD (Cul05146_0300).
Step 4: dTDP-4-dehydro-beta-L-rhamnose => dTDP-L-rhamnose. dTDP-L-rhamnose + NADP+ <=> dTDP-4-dehydro-beta-L-rhamnose + NADPH + H+ (R02777, EC 1.1.1.133). Catalysed by dTDP-4-dehydrorhamnose 3,5-epimerase/reductase: rmlD.

[Modules complete in this genome]
- dTDP-L-Rha biosynthesis, Glc-1P => dTDP-L-Rha (M00793)
